One subsystem of bin_024 (David-Lee86/min-com-choc), a genome-scale metabolic model of an organism or community that the file does not name: 3 reactions and 3 genes.

reaction | equation | compartment | EC | gene rule | PMID
ATP:riboflavin 5'-phosphotransferase | ATP + riboflavin → FMN + ADP + H+ | cytosol | - | (bin_024_contig64_38918_39376_+) or (bin_024_contig64_38451_38756_+) | -
FMNH2:NAD+ oxidoreductase | FMN + NAD(P)H + 2 H+ → FMNH2 + NAD(P)+ | cytosol | - | - | -
5,6-dimethylbenzimidazole synthase | FMNH2 + dioxygen → 5,6-dimethylbenzimidazole + D-erythrose 4-phosphate + dialurate | cytosol | - | bin_024_contig65_57738_58376_- | -

Genes: bin_024_contig64_38918_39376_+, bin_024_contig64_38451_38756_+, bin_024_contig65_57738_58376_-

Subsystem: 5,6-dimethylbenzimidazole biosynthesis I (aerobic)